Cell Envelope Biosynthesis in Enterorhabdus caecimuris B7
Subsystem of EMBL GEMs Enterorhabdus caecimuris B7, a genome-scale metabolic model of Enterorhabdus caecimuris B7. It holds 99 reactions and 26 genes.
The model file names no subsystems; reactions are grouped by the subsystem or pathway that their identifiers have in BiGG, VMH, KEGG or MetaCyc, so a group may be only a fragment of its pathway.

1. 3-oxoacyl-[acyl-carrier-protein] reductase (n-C4:0), EC 1.1.1.100
   Acetoacetyl-ACP + H+ + NADPH <-> (3R)-3-Hydroxyacyl-[acyl-carrier protein] + NADP+  (cytosol)
   Genes: C811_RS08370 [WP_016309125_1] or fabG [WP_016310599_1]

2. 3-hydroxyacyl-[acyl-carrier-protein] dehydratase (n-C4:0), EC 4.2.1.58
   (3R)-3-Hydroxyacyl-[acyl-carrier protein] -> But-2-enoyl-[acyl-carrier protein] + H2O  (cytosol)
   Genes: fabZ [WP_016310601_1]

3. Enoyl-[acyl-carrier-protein] reductase (NADH) (n-C4:0), EC 2.3.1.-
   But-2-enoyl-[acyl-carrier protein] + H+ + NADH -> Butyryl-ACP (n-C4:0ACP) + NAD+  (cytosol)
   Genes: C811_RS15180 [WP_016310597_1]

4. 3-oxoacyl-[acyl-carrier-protein] synthase (n-C6:0), EC 2.3.1.86
   Butyryl-ACP (n-C4:0ACP) + H+ + Malonyl-[acyl-carrier protein] -> 3-Oxohexanoyl-[acyl-carrier protein] + Acyl carrier protein + CO2  (cytosol)
   Genes: C811_RS15175 [WP_016310596_1] or fabF [WP_016310600_1]

5. 3-oxoacyl-[acyl-carrier-protein] reductase (n-C6:0), EC 2.3.1.86
   3-Oxohexanoyl-[acyl-carrier protein] + H+ + NADPH <-> (R)-3-Hydroxyhexanoyl-[acyl-carrier protein] + NADP+  (cytosol)
   Genes: C811_RS08370 [WP_016309125_1] or fabG [WP_016310599_1]

6. 3-hydroxyacyl-[acyl-carrier-protein] dehydratase (n-C6:0), EC 4.2.1.59
   (R)-3-Hydroxyhexanoyl-[acyl-carrier protein] -> H2O + Trans-Hex-2-enoyl-[acyl-carrier protein]  (cytosol)
   Genes: fabZ [WP_016310601_1]

7. Enoyl-[acyl-carrier-protein] reductase (NADH) (n-C6:0), EC 2.3.1.-
   H+ + NADH + Trans-Hex-2-enoyl-[acyl-carrier protein] -> Hexanoyl-ACP (n-C6:0ACP) + NAD+  (cytosol)
   Genes: C811_RS15180 [WP_016310597_1]

8. 3-oxoacyl-[acyl-carrier-protein] synthase (n-C8:0), EC 2.3.1.86
   H+ + Hexanoyl-ACP (n-C6:0ACP) + Malonyl-[acyl-carrier protein] -> 3-Oxooctanoyl-[acyl-carrier protein] + Acyl carrier protein + CO2  (cytosol)
   Genes: C811_RS15175 [WP_016310596_1] or fabF [WP_016310600_1]

9. 3-oxoacyl-[acyl-carrier-protein] reductase (n-C8:0), EC 2.3.1.86
   3-Oxooctanoyl-[acyl-carrier protein] + H+ + NADPH <-> (R)-3-Hydroxyoctanoyl-[acyl-carrier protein] + NADP+  (cytosol)
   Genes: C811_RS08370 [WP_016309125_1] or fabG [WP_016310599_1]

10. 3-hydroxyacyl-[acyl-carrier-protein] dehydratase (n-C8:0), EC 4.2.1.59
   (R)-3-Hydroxyoctanoyl-[acyl-carrier protein] -> H2O + Trans-Oct-2-enoyl-[acyl-carrier protein]  (cytosol)
   Genes: fabZ [WP_016310601_1]

11. Enoyl-[acyl-carrier-protein] reductase (NADH) (n-C8:0), EC 2.3.1.-
   H+ + NADH + Trans-Oct-2-enoyl-[acyl-carrier protein] -> NAD+ + Octanoyl-ACP (n-C8:0ACP)  (cytosol)
   Genes: C811_RS15180 [WP_016310597_1]

12. 3-oxoacyl-[acyl-carrier-protein] synthase (n-C10:0), EC 2.3.1.86
   H+ + Malonyl-[acyl-carrier protein] + Octanoyl-ACP (n-C8:0ACP) -> 3-Oxodecanoyl-[acyl-carrier protein] + Acyl carrier protein + CO2  (cytosol)
   Genes: C811_RS15175 [WP_016310596_1] or fabF [WP_016310600_1]

13. 3-oxoacyl-[acyl-carrier-protein] reductase (n-C10:0), EC 2.3.1.86
   3-Oxodecanoyl-[acyl-carrier protein] + H+ + NADPH <-> (R)-3-Hydroxydecanoyl-[acyl-carrier protein] + NADP+  (cytosol)
   Genes: C811_RS08370 [WP_016309125_1] or fabG [WP_016310599_1]

14. 3-hydroxyacyl-[acyl-carrier-protein] dehydratase (n-C10:0), EC 4.2.1.59
   (R)-3-Hydroxydecanoyl-[acyl-carrier protein] -> H2O + Trans-Dec-2-enoyl-[acyl-carrier protein]  (cytosol)
   Genes: fabZ [WP_016310601_1]

15. Enoyl-[acyl-carrier-protein] reductase (NADH) (n-C10:0), EC 2.3.1.-
   H+ + NADH + Trans-Dec-2-enoyl-[acyl-carrier protein] -> Decanoyl-ACP (n-C10:0ACP) + NAD+  (cytosol)
   Genes: C811_RS15180 [WP_016310597_1]

16. 3-oxoacyl-[acyl-carrier-protein] synthase (n-C12:0), EC 2.3.1.86
   Decanoyl-ACP (n-C10:0ACP) + H+ + Malonyl-[acyl-carrier protein] -> 3-Oxododecanoyl-[acyl-carrier protein] + Acyl carrier protein + CO2  (cytosol)
   Genes: C811_RS15175 [WP_016310596_1] or fabF [WP_016310600_1]

17. 3-oxoacyl-[acyl-carrier-protein] reductase (n-C12:0), EC 2.3.1.86
   3-Oxododecanoyl-[acyl-carrier protein] + H+ + NADPH <-> (R)-3-Hydroxydodecanoyl-[acyl-carrier protein] + NADP+  (cytosol)
   Genes: C811_RS08370 [WP_016309125_1] or fabG [WP_016310599_1]

18. 3-hydroxyacyl-[acyl-carrier-protein] dehydratase (n-C12:0), EC 4.2.1.59
   (R)-3-Hydroxydodecanoyl-[acyl-carrier protein] -> H2O + Trans-Dodec-2-enoyl-[acyl-carrier protein]  (cytosol)
   Genes: fabZ [WP_016310601_1]

19. Enoyl-[acyl-carrier-protein] reductase (NADH) (n-C12:0), EC 2.3.1.-
   H+ + NADH + Trans-Dodec-2-enoyl-[acyl-carrier protein] -> Dodecanoyl-ACP (n-C12:0ACP) + NAD+  (cytosol)
   Genes: C811_RS15180 [WP_016310597_1]

20. 3-oxoacyl-[acyl-carrier-protein] synthase (n-C14:0), EC 2.3.1.86
   Dodecanoyl-ACP (n-C12:0ACP) + H+ + Malonyl-[acyl-carrier protein] -> 3-Oxotetradecanoyl-[acyl-carrier protein] + Acyl carrier protein + CO2  (cytosol)
   Genes: C811_RS15175 [WP_016310596_1] or fabF [WP_016310600_1]

21. 3-oxoacyl-[acyl-carrier-protein] reductase (n-C14:0), EC 2.3.1.86
   3-Oxotetradecanoyl-[acyl-carrier protein] + H+ + NADPH <-> (R)-3-Hydroxytetradecanoyl-[acyl-carrier protein] + NADP+  (cytosol)
   Genes: C811_RS08370 [WP_016309125_1] or fabG [WP_016310599_1]

22. 3-hydroxyacyl-[acyl-carrier-protein] dehydratase (n-C14:0), EC 4.2.1.59
   (R)-3-Hydroxytetradecanoyl-[acyl-carrier protein] -> H2O + Trans-Tetradec-2-enoyl-[acyl-carrier protein]  (cytosol)
   Genes: fabZ [WP_016310601_1]

23. Enoyl-[acyl-carrier-protein] reductase (NADH) (n-C14:0), EC 2.3.1.-
   H+ + NADH + Trans-Tetradec-2-enoyl-[acyl-carrier protein] -> Myristoyl-ACP (n-C14:0ACP) + NAD+  (cytosol)
   Genes: C811_RS15180 [WP_016310597_1]

24. 3-oxoacyl-[acyl-carrier-protein] synthase (n-C16:0), EC 2.3.1.86
   H+ + Malonyl-[acyl-carrier protein] + Myristoyl-ACP (n-C14:0ACP) -> 3-Oxohexadecanoyl-[acyl-carrier protein] + Acyl carrier protein + CO2  (cytosol)
   Genes: C811_RS15175 [WP_016310596_1] or fabF [WP_016310600_1]

25. 3-oxoacyl-[acyl-carrier-protein] reductase (n-C16:0), EC 2.3.1.86
   3-Oxohexadecanoyl-[acyl-carrier protein] + H+ + NADPH <-> R-3-hydroxypalmitoyl-[acyl-carrier protein] + NADP+  (cytosol)
   Genes: C811_RS08370 [WP_016309125_1] or fabG [WP_016310599_1]

26. 3-hydroxyacyl-[acyl-carrier-protein] dehydratase (n-C16:0), EC 4.2.1.59
   R-3-hydroxypalmitoyl-[acyl-carrier protein] -> H2O + Trans-Hexadec-2-enoyl-[acyl-carrier protein]  (cytosol)
   Genes: fabZ [WP_016310601_1]

27. Enoyl-[acyl-carrier-protein] reductase (NADH) (n-C16:0), EC 1.3.1.9
   H+ + NADH + Trans-Hexadec-2-enoyl-[acyl-carrier protein] -> NAD+ + Palmitoyl-ACP (n-C16:0ACP)  (cytosol)
   Genes: C811_RS15180 [WP_016310597_1]

28. 3-oxoacyl-[acyl-carrier-protein] synthase (n-C18:0), EC 2.3.1.41
   H+ + Malonyl-[acyl-carrier protein] + Palmitoyl-ACP (n-C16:0ACP) -> 3-Oxooctadecanoyl-[acyl-carrier protein] + Acyl carrier protein + CO2  (cytosol)
   Genes: C811_RS15175 [WP_016310596_1] or fabF [WP_016310600_1]

29. 3-oxoacyl-[acyl-carrier-protein] reductase (n-C18:0), EC 1.1.1.100
   3-Oxooctadecanoyl-[acyl-carrier protein] + H+ + NADPH <-> (R)-3-Hydroxyoctadecanoyl-[acyl-carrier protein] + NADP+  (cytosol)
   Genes: C811_RS08370 [WP_016309125_1] or fabG [WP_016310599_1]

30. 3-hydroxyacyl-[acyl-carrier-protein] dehydratase (n-C18:0), EC 4.2.1.61
   (R)-3-Hydroxyoctadecanoyl-[acyl-carrier protein] -> H2O + Trans-octadec-2-enoyl-[acyl-carrier protein]  (cytosol)
   Genes: fabZ [WP_016310601_1]

31. Enoyl-[acyl-carrier-protein] reductase (NADH) (n-C18:0), EC 1.3.1.9
   H+ + NADH + Trans-octadec-2-enoyl-[acyl-carrier protein] -> NAD+ + Octadecanoyl-ACP (n-C18:0ACP)  (cytosol)
   Genes: C811_RS15180 [WP_016310597_1]

32. Acyl-[acyl-carrier-protein] synthetase (n-C14:0), EC 6.2.1.20
   Acyl carrier protein + ATP + Tetradecanoate (n-C14:0) -> AMP + Myristoyl-ACP (n-C14:0ACP) + Diphosphate  (cytosol)

33. Acyl-[acyl-carrier-protein] synthetase  (n-C14:1), EC 6.2.1.20
   Acyl carrier protein + ATP + Tetradecenoate (n-C14:1) -> AMP + Diphosphate + Cis-tetradec-7-enoyl-[acyl-carrier protein] (n-C14:1)  (cytosol)

34. 3-oxoacyl-[acyl-carrier-protein] synthase (n-C16:1), EC 2.3.1.41
   H+ + Malonyl-[acyl-carrier protein] + Cis-tetradec-7-enoyl-[acyl-carrier protein] (n-C14:1) -> 3-oxo-cis-palm-9-eoyl-[acyl-carrier protein] + Acyl carrier protein + CO2  (cytosol)
   Genes: C811_RS15175 [WP_016310596_1] or fabF [WP_016310600_1]

35. 3-oxoacyl-[acyl-carrier-protein] reductase (n-C16:1), EC 1.1.1.100
   3-oxo-cis-palm-9-eoyl-[acyl-carrier protein] + H+ + NADPH -> (R)-3-hydroxy-cis-palm-9-eoyl-[acyl-carrier protein] + NADP+  (cytosol)
   Genes: C811_RS08370 [WP_016309125_1] or fabG [WP_016310599_1]

36. 3-hydroxyacyl-[acyl-carrier-protein] dehydratase (n-C16:1), EC 4.2.1.61
   (R)-3-hydroxy-cis-palm-9-eoyl-[acyl-carrier protein] -> H2O + Trans-3-cis-9-palmitoleoyl-[acyl-carrier protein]  (cytosol)
   Genes: fabZ [WP_016310601_1]

37. Enoyl-[acyl-carrier-protein] reductase (NADH) (n-C16:1), EC 1.3.1.9
   H+ + NADH + Trans-3-cis-9-palmitoleoyl-[acyl-carrier protein] -> Cis-hexadec-9-enoyl-[acyl-carrier protein] (n-C16:1) + NAD+  (cytosol)
   Genes: C811_RS15180 [WP_016310597_1]

38. 3-oxoacyl-[acyl-carrier-protein] synthase (n-C18:1), EC 2.3.1.179
   H+ + Cis-hexadec-9-enoyl-[acyl-carrier protein] (n-C16:1) + Malonyl-[acyl-carrier protein] -> 3-oxo-cis-vacc-11-enoyl-[acyl-carrier protein] + Acyl carrier protein + CO2  (cytosol)
   Genes: C811_RS15175 [WP_016310596_1] or fabF [WP_016310600_1]

39. 3-oxoacyl-[acyl-carrier-protein] reductase (n-C18:1), EC 1.1.1.100
   3-oxo-cis-vacc-11-enoyl-[acyl-carrier protein] + H+ + NADPH -> (R)-3-hydroxy-cis-vacc-11-enoyl-[acyl-carrier protein] + NADP+  (cytosol)
   Genes: C811_RS08370 [WP_016309125_1] or fabG [WP_016310599_1]

40. 3-hydroxyacyl-[acyl-carrier-protein] dehydratase (n-C18:1), EC 4.2.1.61
   (R)-3-hydroxy-cis-vacc-11-enoyl-[acyl-carrier protein] -> H2O + Trans-3-cis-11-vacceoyl-[acyl-carrier protein]  (cytosol)
   Genes: fabZ [WP_016310601_1]

41. Enoyl-[acyl-carrier-protein] reductase (NADH) (n-C18:1), EC 1.3.1.9
   H+ + NADH + Trans-3-cis-11-vacceoyl-[acyl-carrier protein] -> NAD+ + Cis-octadec-11-enoyl-[acyl-carrier protein] (n-C18:1)  (cytosol)
   Genes: C811_RS15180 [WP_016310597_1]

42. Acyl-[acyl-carrier-protein] synthetase  (n-C16:0), EC 6.2.1.20
   Acyl carrier protein + ATP + Hexadecanoate (n-C16:0) -> AMP + Palmitoyl-ACP (n-C16:0ACP) + Diphosphate  (cytosol)

43. Acyl-[acyl-carrier-protein] synthetase  (n-C16:1)
   Acyl carrier protein + ATP + Hexadecenoate (n-C16:1) -> AMP + Cis-hexadec-9-enoyl-[acyl-carrier protein] (n-C16:1) + Diphosphate  (cytosol)

44. Acyl-[acyl-carrier-protein] synthetase  (n-C18:1)
   Acyl carrier protein + ATP + Octadecenoate (n-C18:1) -> AMP + Cis-octadec-11-enoyl-[acyl-carrier protein] (n-C18:1) + Diphosphate  (cytosol)

45. Acyl-[acyl-carrier-protein] synthetase  (n-C18:0), EC 6.2.1.20
   Acyl carrier protein + ATP + Octadecanoate (n-C18:0) -> AMP + Octadecanoyl-ACP (n-C18:0ACP) + Diphosphate  (cytosol)

46. Acyl-[acyl-carrier-protein] synthetase  (n-C12:0), EC 6.2.1.
   Acyl carrier protein + ATP + Dodecanoate (n-C12:0) -> AMP + Dodecanoyl-ACP (n-C12:0ACP) + Diphosphate  (cytosol)

47. Acyl-[acyl-carrier-protein] synthetase  (n-C10:0), EC 6.2.1.20
   Acyl carrier protein + ATP + Decanoate (n-C10:0) -> AMP + Decanoyl-ACP (n-C10:0ACP) + Diphosphate  (cytosol)

48. Acyl-[acyl-carrier-protein] synthetase  (n-C8:0), EC 6.2.1.
   Acyl carrier protein + ATP + Octanoate (n-C8:0) -> AMP + Octanoyl-ACP (n-C8:0ACP) + Diphosphate  (cytosol)

49. Trans-2-decenoyl-ACP isomerase
   Trans-Dec-2-enoyl-[acyl-carrier protein] <-> Cis-dec-3-enoyl-[acyl-carrier protein] (n-C10:1)  (cytosol)

50. 3-oxoacyl-[acyl-carrier-protein] synthase (n-C12:1), EC 2.3.1.41
   Cis-dec-3-enoyl-[acyl-carrier protein] (n-C10:1) + H+ + Malonyl-[acyl-carrier protein] -> 3-oxo-cis-dodec-5-enoyl-[acyl-carrier protein] + Acyl carrier protein + CO2  (cytosol)
   Genes: C811_RS15175 [WP_016310596_1] or fabF [WP_016310600_1]

51. 3-oxoacyl-[acyl-carrier-protein] reductase (n-C12:1), EC 1.1.1.100
   3-oxo-cis-dodec-5-enoyl-[acyl-carrier protein] + H+ + NADPH -> (R)-3-hydroxy-cis-dodec-5-enoyl-[acyl-carrier protein] + NADP+  (cytosol)
   Genes: C811_RS08370 [WP_016309125_1] or fabG [WP_016310599_1]

52. 3-hydroxyacyl-[acyl-carrier-protein] dehydratase (n-C12:1), EC 4.2.1.61
   (R)-3-hydroxy-cis-dodec-5-enoyl-[acyl-carrier protein] -> H2O + Trans-3-cis-5-dodecenoyl-[acyl-carrier protein]  (cytosol)
   Genes: fabZ [WP_016310601_1]

53. Enoyl-[acyl-carrier-protein] reductase (NADH) (n-C12:1), EC 1.3.1.9
   H+ + NADH + Trans-3-cis-5-dodecenoyl-[acyl-carrier protein] -> Cis-dodec-5-enoyl-[acyl-carrier protein] (n-C12:1) + NAD+  (cytosol)
   Genes: C811_RS15180 [WP_016310597_1]

54. 3-oxoacyl-[acyl-carrier-protein] synthase (n-C14:1), EC 2.3.1.41
   Cis-dodec-5-enoyl-[acyl-carrier protein] (n-C12:1) + H+ + Malonyl-[acyl-carrier protein] -> 3-oxo-cis-myristol-7-eoyl-[acyl-carrier protein] + Acyl carrier protein + CO2  (cytosol)
   Genes: C811_RS15175 [WP_016310596_1] or fabF [WP_016310600_1]

55. 3-oxoacyl-[acyl-carrier-protein] reductase (n-C14:1), EC 1.1.1.100
   3-oxo-cis-myristol-7-eoyl-[acyl-carrier protein] + H+ + NADPH -> (R)-3-hydroxy-cis-myristol-7-eoyl-[acyl-carrier protein] + NADP+  (cytosol)
   Genes: C811_RS08370 [WP_016309125_1] or fabG [WP_016310599_1]

56. 3-hydroxyacyl-[acyl-carrier-protein] dehydratase (n-C14:1), EC 4.2.1.61
   (R)-3-hydroxy-cis-myristol-7-eoyl-[acyl-carrier protein] -> H2O + Trans-3-cis-7-myristoleoyl-[acyl-carrier protein]  (cytosol)
   Genes: fabZ [WP_016310601_1]

57. Enoyl-[acyl-carrier-protein] reductase (NADH) (n-C14:1), EC 1.3.1.9
   H+ + NADH + Trans-3-cis-7-myristoleoyl-[acyl-carrier protein] -> NAD+ + Cis-tetradec-7-enoyl-[acyl-carrier protein] (n-C14:1)  (cytosol)
   Genes: C811_RS15180 [WP_016310597_1]

58. D-alanine-D-alanine ligase (reversible), EC 6.3.2.4
   2 D-Alanine + ATP <-> ADP + D-Alanyl-D-alanine + H+ + Phosphate  (cytosol)
   Genes: C811_RS11555 [WP_016309808_1] or C811_RS12975 [WP_016310121_1]

59. UDP-N-acetylmuramoyl-L-alanyl-D-glutamyl-meso-2,6-diaminopimeloyl-D-alanyl-D-alanine synthetase, EC 6.3.2.10
   D-Alanyl-D-alanine + ATP + UDP-N-acetylmuramoyl-L-alanyl-D-gamma-glutamyl-meso-2,6-diaminopimelate -> ADP + H+ + Phosphate + UDP-N-acetylmuramoyl-L-alanyl-D-glutamyl-meso-2,6-diaminopimeloyl-D-alanyl-D-alanine  (cytosol)
   Genes: C811_RS08585 [WP_016309164_1]

60. Phospho-N-acetylmuramoyl-pentapeptide-transferase (meso-2,6-diaminopimelate), EC 2.7.8.13
   Undecaprenyl phosphate + UDP-N-acetylmuramoyl-L-alanyl-D-glutamyl-meso-2,6-diaminopimeloyl-D-alanyl-D-alanine -> Undecaprenyl-diphospho-N-acetylmuramoyl-L-alanyl-D-glutamyl-meso-2,6-diaminopimeloyl-D-alanyl-D-alanine + UMP  (cytosol)
   Genes: mraY [WP_016309163_1]

61. UDP-N-acetylglucosamine-N-acetylmuramyl-(pentapeptide)pyrophosphoryl-undecaprenol N-acetylglucosamine transferase, EC 2.4.1.227
   UDP-N-acetyl-D-glucosamine + Undecaprenyl-diphospho-N-acetylmuramoyl-L-alanyl-D-glutamyl-meso-2,6-diaminopimeloyl-D-alanyl-D-alanine -> H+ + Undecaprenyl-diphospho-N-acetylmuramoyl-(N-acetylglucosamine)-L-ala-D-glu-meso-2,6-diaminopimeloyl-D-ala-D-ala + UDP  (cytosol)
   Genes: murG [WP_016309160_1] or C811_RS05915 [WP_084811571_1]

62. Fatty-acid-CoA ligase (decanoate transport via vectoral Co-A coupling)
   ATP [cytosol] + CoA [cytosol] + Decanoate (n-C10:0) [periplasm] + H+ [periplasm] -> AMP [cytosol] + Decanoyl-CoA (n-C10:0CoA) [cytosol] + H+ [cytosol] + Diphosphate [cytosol]
   Genes: C811_RS06320 [WP_016308679_1]

63. Fatty-acid-CoA thioesterase (decanoate), EC 3.1.2.2
   Decanoyl-CoA (n-C10:0CoA) + H2O -> CoA + Decanoate (n-C10:0) + H+  (cytosol)

64. Fatty-acid-CoA ligase (dodecanoate transport via vectoral Co-A coupling)
   ATP [cytosol] + CoA [cytosol] + Dodecanoate (n-C12:0) [periplasm] + H+ [periplasm] -> AMP [cytosol] + Dodecanoyl-CoA (n-C12:0CoA) [cytosol] + H+ [cytosol] + Diphosphate [cytosol]
   Genes: C811_RS06320 [WP_016308679_1]

65. Fatty-acid-CoA thioesterase (dodecanoate), EC 3.1.2.2
   Dodecanoyl-CoA (n-C12:0CoA) + H2O -> CoA + Dodecanoate (n-C12:0) + H+  (cytosol)

66. Fatty-acid-CoA ligase (tetradecanoate transport via vectoral Co-A coupling)
   ATP [cytosol] + CoA [cytosol] + H+ [periplasm] + Tetradecanoate (n-C14:0) [periplasm] -> AMP [cytosol] + H+ [cytosol] + Diphosphate [cytosol] + Tetradecanoyl-CoA (n-C14:0CoA) [cytosol]
   Genes: C811_RS06320 [WP_016308679_1]

67. Fatty-acid-CoA thioesterase (tetradecanoate), EC 3.1.2.2
   H2O + Tetradecanoyl-CoA (n-C14:0CoA) -> CoA + H+ + Tetradecanoate (n-C14:0)  (cytosol)

68. Fatty-acid-CoA ligase (tetradecenoate transport via vectoral Co-A coupling)
   ATP [cytosol] + CoA [cytosol] + H+ [periplasm] + Tetradecenoate (n-C14:1) [periplasm] -> AMP [cytosol] + H+ [cytosol] + Diphosphate [cytosol] + Tetradecenoyl-CoA (n-C14:1CoA) [cytosol]
   Genes: C811_RS06320 [WP_016308679_1]

69. Fatty-acid-CoA thioesterase (tetradecenoate)
   H2O + Tetradecenoyl-CoA (n-C14:1CoA) -> CoA + H+ + Tetradecenoate (n-C14:1)  (cytosol)

70. Fatty-acid-CoA ligase (hexadecanoate transport via vectoral Co-A coupling)
   ATP [cytosol] + CoA [cytosol] + H+ [periplasm] + Hexadecanoate (n-C16:0) [periplasm] -> AMP [cytosol] + H+ [cytosol] + Palmitoyl-CoA (n-C16:0CoA) [cytosol] + Diphosphate [cytosol]
   Genes: C811_RS06320 [WP_016308679_1]

71. Fatty-acid-CoA thioesterase (hexadecanoate), EC 3.1.2.22
   H2O + Palmitoyl-CoA (n-C16:0CoA) -> CoA + H+ + Hexadecanoate (n-C16:0)  (cytosol)

72. Fatty-acid-CoA ligase (hexadecenoate transport via vectoral Co-A coupling)
   ATP [cytosol] + CoA [cytosol] + H+ [periplasm] + Hexadecenoate (n-C16:1) [periplasm] -> AMP [cytosol] + H+ [cytosol] + Hexadecenoyl-CoA (n-C16:1CoA) [cytosol] + Diphosphate [cytosol]
   Genes: C811_RS06320 [WP_016308679_1]

73. Fatty-acid-CoA thioesterase (hexadecenoate)
   H2O + Hexadecenoyl-CoA (n-C16:1CoA) -> CoA + H+ + Hexadecenoate (n-C16:1)  (cytosol)

74. Fatty-acid-CoA ligase (octadecanoate transport via vectoral Co-A coupling)
   ATP [cytosol] + CoA [cytosol] + H+ [periplasm] + Octadecanoate (n-C18:0) [periplasm] -> AMP [cytosol] + H+ [cytosol] + Diphosphate [cytosol] + Stearoyl-CoA (n-C18:0CoA) [cytosol]
   Genes: C811_RS06320 [WP_016308679_1]

75. Fatty-acid-CoA thioesterase (octadecanoate), EC 3.1.2.2
   H2O + Stearoyl-CoA (n-C18:0CoA) -> CoA + H+ + Octadecanoate (n-C18:0)  (cytosol)

76. Fatty-acid-CoA ligase (octadecenoate transport via vectoral Co-A coupling)
   ATP [cytosol] + CoA [cytosol] + H+ [periplasm] + Octadecenoate (n-C18:1) [periplasm] -> AMP [cytosol] + H+ [cytosol] + Octadecenoyl-CoA (n-C18:1CoA) [cytosol] + Diphosphate [cytosol]
   Genes: C811_RS06320 [WP_016308679_1]

77. Fatty-acid-CoA thioesterase (octadecenoate)
   H2O + Octadecenoyl-CoA (n-C18:1CoA) -> CoA + H+ + Octadecenoate (n-C18:1)  (cytosol)

78. Fatty-acid-CoA ligase (hexanoate transport via vectoral Co-A coupling)
   ATP [cytosol] + CoA [cytosol] + H+ [periplasm] + Hexanoate (n-C6:0) [periplasm] -> AMP [cytosol] + H+ [cytosol] + Hexanoyl-CoA (n-C6:0CoA) [cytosol] + Diphosphate [cytosol]
   Genes: C811_RS06320 [WP_016308679_1]

79. Fatty-acid-CoA thioesterase (hexanoate)
   H2O + Hexanoyl-CoA (n-C6:0CoA) -> CoA + H+ + Hexanoate (n-C6:0)  (cytosol)

80. Fatty-acid-CoA ligase (octanoate transport via vectoral Co-A coupling)
   ATP [cytosol] + CoA [cytosol] + H+ [periplasm] + Octanoate (n-C8:0) [periplasm] -> AMP [cytosol] + H+ [cytosol] + Octanoyl-CoA (n-C8:0CoA) [cytosol] + Diphosphate [cytosol]
   Genes: C811_RS06320 [WP_016308679_1]

81. Fatty-acid-CoA thioesterase (octanoate)
   H2O + Octanoyl-CoA (n-C8:0CoA) -> CoA + H+ + Octanoate (n-C8:0)  (cytosol)

82. Glucosamine-1-phosphate N-acetyltransferase, EC 2.3.1.157
   Acetyl-CoA + D-Glucosamine 1-phosphate -> N-Acetyl-D-glucosamine 1-phosphate + CoA + H+  (cytosol)
   Genes: glmU [WP_016309278_1]

83. UDP-N-acetylglucosamine diphosphorylase, EC 2.7.7.23
   N-Acetyl-D-glucosamine 1-phosphate + H+ + UTP -> Diphosphate + UDP-N-acetyl-D-glucosamine  (cytosol)
   Genes: glmU [WP_016309278_1]

84. UDP-N-acetylglucosamine 1-carboxyvinyltransferase, EC 2.5.1.7
   Phosphoenolpyruvate + UDP-N-acetyl-D-glucosamine -> Phosphate + UDP-N-acetyl-3-O-(1-carboxyvinyl)-D-glucosamine  (cytosol)
   Genes: murA [WP_016309066_1]

85. UDP-N-acetylenolpyruvoylglucosamine reductase, EC 1.3.1.98
   H+ + NADPH + UDP-N-acetyl-3-O-(1-carboxyvinyl)-D-glucosamine -> NADP+ + UDP-N-acetylmuramate  (cytosol)
   Genes: murB [WP_016309158_1] or murB [WP_016310346_1]

86. UDP-N-acetylmuramoyl-L-alanine synthetase, EC 6.3.2.8
   L-Alanine + ATP + UDP-N-acetylmuramate -> ADP + H+ + Phosphate + UDP-N-acetylmuramoyl-L-alanine  (cytosol)
   Genes: murC [WP_016309159_1]

87. UDP-N-acetylmuramoyl-L-alanyl-D-glutamate synthetase, EC 6.3.2.9
   ATP + D-Glutamate + UDP-N-acetylmuramoyl-L-alanine -> ADP + H+ + Phosphate + UDP-N-acetylmuramoyl-L-alanyl-D-glutamate  (cytosol)
   Genes: murD [WP_016309162_1]

88. UDP-N-acetylmuramoyl-L-alanyl-D-glutamyl-meso-2,6-diaminopimelate synthetase, EC 6.3.2.13
   Meso-2,6-Diaminoheptanedioate + ATP + UDP-N-acetylmuramoyl-L-alanyl-D-glutamate -> ADP + H+ + Phosphate + UDP-N-acetylmuramoyl-L-alanyl-D-gamma-glutamyl-meso-2,6-diaminopimelate  (cytosol)
   Genes: C811_RS08590 [WP_016309165_1] or C811_RS11920 [WP_016309884_1]

89. UTP-glucose-1-phosphate uridylyltransferase (irreversible), EC 2.7.7.9
   D-Glucose 1-phosphate + H+ + UTP -> Diphosphate + UDPglucose  (cytosol)
   Genes: C811_RS04545 [WP_016308293_1]

90. Glutamine-fructose-6-phosphate transaminase, EC 2.6.1.16
   D-Fructose 6-phosphate + L-Glutamine -> D-Glucosamine 6-phosphate + L-Glutamate  (cytosol)
   Genes: glmS [WP_016308367_1]

91. Phosphoglucosamine mutase, EC 5.4.2.10
   D-Glucosamine 1-phosphate <-> D-Glucosamine 6-phosphate  (cytosol)
   Genes: C811_RS14160 [WP_016310375_1]

92. Glutamate racemase, EC 5.1.1.3
   D-Glutamate <-> L-Glutamate  (cytosol)
   Genes: murI [WP_022926458_1]

93. Murein D,D-carboxypeptidase (murein5px4p) (periplasm), EC 3.4.16.4
   H2O + Two disacharide linked murein units, pentapeptide crosslinked tetrapeptide (A2pm->D-ala) (middle of chain) -> D-Alanine + Two disacharide linked murein units, tetrapeptide corsslinked tetrapeptide (A2pm->D-ala) (middle of chain)  (extracellular space)
   Genes: WP_084811579.1

94. Murein D,D-carboxypeptidase (murein5px4px4p) (periplasm), EC 3.4.16.4
   H2O + Three disacharide linked murein units (pentapeptide crosslinked tetrapeptide (A2pm->D-ala) tetrapeptide corsslinked tetrapeptide (A2pm->D-ala)) (middle of chain) -> D-Alanine + Three disacharide linked murein units (tetrapeptide crosslinked tetrapeptide (A2pm->D-ala) & tetrapeptide corsslinked tetrapeptide (A2pm->D-ala)) (middle of chain)  (extracellular space)
   Genes: WP_084811579.1

95. Murein D,D-carboxypeptidase (murein5p5p) (periplasm), EC 3.4.16.4
   H2O + Two linked disacharide pentapeptide murein units (uncrosslinked, middle of chain) -> D-Alanine + Two linked disacharide pentapeptide and tetrapeptide murein units (uncrosslinked, middle of chain)  (extracellular space)
   Genes: WP_084811579.1

96. Murein D,D-carboxypeptidase (murein5p4p) (periplasm), EC 3.4.16.4
   H2O + Two linked disacharide pentapeptide and tetrapeptide murein units (uncrosslinked, middle of chain) -> D-Alanine + Two linked disacharide tetrapeptide murein units (uncrosslinked, middle of chain)  (extracellular space)
   Genes: WP_084811579.1

97. Murein D,D-carboxypeptidase (murein5p3p) (periplasm), EC 3.4.16.4
   H2O + Two linked disacharide pentapeptide and tripeptide murein units (uncrosslinked, middle of chain) -> D-Alanine + Two linked disacharide tetrapeptide and tripeptide murein units (uncrosslinked, middle of chain)  (extracellular space)
   Genes: WP_084811579.1

98. DTDP-4-dehydrorhamnose reductase, EC 1.1.1.133
   DTDP-4-dehydro-6-deoxy-L-mannose + H+ + NADPH -> DTDP-L-rhamnose + NADP+  (cytosol)

99. Undecaprenyl-diphosphatase
   H2O + Undecaprenyl diphosphate -> H+ + Phosphate + Undecaprenyl phosphate  (cytosol)
   Genes: C811_RS15270 [WP_084811620_1]

Genes: fabZ, C811_RS08370, fabG, C811_RS15175, fabF, C811_RS11555, C811_RS12975, C811_RS15180, C811_RS06320, glmU, C811_RS04545, glmS, murI, WP_084811579.1, mraY, C811_RS14160, C811_RS08590, C811_RS11920, murA, murG, C811_RS05915, murD, murC, murB, C811_RS15270, C811_RS08585